Fatty Acid Degradation in Bacteroides salyersiae (metagenomic species pangenome msp_0037)
Subsystem of Gut microbiome atlas model msp_0037, a genome-scale metabolic model of Bacteroides salyersiae (metagenomic species pangenome msp_0037). It holds 11 reactions.
The model file names no subsystems; reactions are grouped by the subsystem or pathway that their identifiers have in BiGG, VMH, KEGG or MetaCyc, so a group may be only a fragment of its pathway.

- CoA + Acetoacetyl-CoA → 2 Acetyl-CoA in the cytosol. Acetyl-CoA:acetyl-CoA C-acetyltransferase (EC 2.3.1.16, 2.3.1.9), no gene assigned.
- FADH2 + (2E)-Hexadecenoyl-CoA → FAD + Palmitoyl-CoA in the cytosol. Palmitoyl-CoA:oxygen 2-oxidoreductase (EC 1.3.3.6, 1.3.99.3, 1.3.99.13, 1.3.99.-), no gene assigned.
- (S)-3-Hydroxybutyryl-CoA ⇌ H2O + Crotonyl-CoA in the cytosol. (S)-3-Hydroxybutanoyl-CoA hydro-lyase (EC 4.2.1.17), no gene assigned.
- Crotonyl-CoA + FADH2 → FAD + Butyryl-CoA in the cytosol. Butanoyl-CoA:oxygen 2-oxidoreductase (EC 1.3.3.6, 1.3.99.2, 1.3.99.3, 1.3.99.-), no gene assigned.
- FADH2 + (2E)-Octenoyl-CoA → FAD + Octanoyl-CoA in the cytosol. Octanoyl-CoA:oxygen 2-oxidoreductase (EC 1.3.3.6, 1.3.99.3, 1.3.99.13, 1.3.99.-), no gene assigned.
- FADH2 + (2E)-Dodecenoyl-CoA → FAD + Lauroyl-CoA in the cytosol. Lauroyl-CoA:(acceptor) 2,3-oxidoreductase (EC 1.3.3.6, 1.3.99.3, 1.3.99.13, 1.3.99.-), no gene assigned.
- FADH2 + (2E)-Tetradecenoyl-CoA → FAD + Myristoyl-CoA in the cytosol. Tetradecanoyl-CoA:(acceptor) 2,3-oxidoreductase (EC 1.3.3.6, 1.3.99.3, 1.3.99.13, 1.3.99.-), no gene assigned.
- FADH2 + (2E)-Hexenoyl-CoA → FAD + Hexanoyl-CoA in the cytosol. Hexanoyl-CoA:(acceptor) 2,3-oxidoreductase (EC 1.3.3.6, 1.3.99.2, 1.3.99.3, 1.3.99.13, 1.3.99.-), no gene assigned.
- FADH2 + (2E)-Decenoyl-CoA → FAD + Decanoyl-CoA in the cytosol. Decanoyl-CoA:(acceptor) 2,3-oxidoreductase (EC 1.3.3.6, 1.3.99.3, 1.3.99.13, 1.3.99.-), no gene assigned.
- NADH + H+ + RCHO → NAD + 1-Alcohol in the cytosol. primary_alcohol:NAD+ oxidoreductase (EC 1.1.1.1, 1.1.1.71), no gene assigned.
- NAD + Reduced rubredoxin ⇌ NADH + H+ + Oxidized rubredoxin in the cytosol. Rubredoxin:NAD+ oxidoreductase (EC 1.18.1.1, 1.18.1.4), no gene assigned.